One subsystem of SRR9219915.asm1 (Gibbons-Lab/2021_microbiome_course_data), a genome-scale metabolic model of an organism or community that the file does not name: 4 reactions and 3 genes.
The model file names no subsystems; reactions are grouped by the subsystem or pathway that their identifiers have in BiGG, VMH, KEGG or MetaCyc, so a group may be only a fragment of its pathway.

1. 2-dehydro-3-deoxy-phosphogluconate aldolase, EC 4.1.3.16, 4.1.3.42
   4 Hydroxy 2 oxoglutarate <-> Glyoxylate + Pyruvate  (cytosol)
   Rhea 18169, 18170; KEGG R00470; MetaNetX MNXR97219

2. Glyoxylate oxidase
   Glyoxylate + H2O + NAD+ -> 2 H+ + NADH + Oxalate  (cytosol)
   Genes: k141_9_144
   MetaNetX MNXR100304

3. Serine-glyoxilate aminotransferase, EC 2.6.1.45
   Glyoxylate + L-Serine <-> Glycine + Hydroxypyruvate  (cytosol)
   Rhea 19125, 19126; KEGG R00588; MetaNetX MNXR104361

4. (3R)-3-Hydroxybutanoyl-CoA hydro-lyase, EC 4.2.1.55
   (R)-3-Hydroxybutyryl-CoA <-> Crotonoyl-CoA + H2O  (cytosol)
   Genes: k141_17_235 or k141_17_236
   MetaNetX MNXR94890

Genes: k141_9_144, k141_17_235, k141_17_236

Subsystem: Glyoxylate and dicarboxylate metabolism